iCN718 strain model 470.3349: beta-Alanine metabolism
Organism: Acinetobacter baumannii strain 470.3349
5 reactions and 7 genes.

1. Beta-Aminopropion aldehyde NAD+ oxidoreductase (BAMPPALDOX)
   Beta-Aminopropion aldehyde + H2O + NAD+ -> Beta-Alanine + 2 H+ + NADH  (cytosol)
   Genes: ABAYE1028 or ABAYE1460 or ABAYE2333 or ABAYE2837

2. B alanine pyruvate aminotransferase (APATr), EC 2.6.1.18
   Beta-Alanine + Pyruvate <-> L-Alanine + Malonate semialdehyde  (cytosol)
   Genes: ABAYE1295

3. ALAB
   2-Oxoglutarate + Beta-Alanine <-> L-Glutamate + All-trans-Octaprenyl diphosphate  (cytosol)

4. Aspartate 1-decarboxylase (ASP1DC), EC 4.1.1.11, 4.1.1.15
   L-Aspartate + H+ -> Beta-Alanine + CO2  (cytosol)
   Genes: ABAYE2984

5. CAO
   1 3 Diaminopropane + O2 <-> 3 Aminopropanal + Hydrogen peroxide + Ammonium  (cytosol)
   Genes: tynA